One subsystem of Gut microbiome atlas model msp_0630, a genome-scale metabolic model of [Eubacterium] sp. CAG:161 (metagenomic species pangenome msp_0630): 14 reactions.
The model file names no subsystems; reactions are grouped by the subsystem or pathway that their identifiers have in BiGG, VMH, KEGG or MetaCyc, so a group may be only a fragment of its pathway.

1. Hexosaminidase, EC 3.2.1.52
   H2O + Chitobiose => 2 N-Acetyl-D-glucosamine  (cytosol)

2. ATP:D-glucosamine phosphotransferase, EC 2.7.1.1, 2.7.1.8
   ATP + GLUM => ADP + D-Glucosamine phosphate  (cytosol)

3. D-Glucosamine-6-phosphate ketol-isomerase(deaminating), EC 3.5.99.6
   H2O + D-Glucosamine phosphate <=> NH3 + D-fructose-6-phosphate  (cytosol)

4. D-Glucosamine 1-phosphate 1,6-phosphomutase, EC 5.4.2.10, 5.4.2.2
   D-Glucosamine1-phosphate <=> D-Glucosamine phosphate  (cytosol)

5. N-Acetyl-D-glucosamine-6-phosphate amidohydrolase, EC 3.5.1.25
   H2O + N-Acetyl-D-glucosamine 6-phosphate => Acetate + D-Glucosamine phosphate  (cytosol)

6. CDPglucose 4,6-hydro-lyase, EC 4.2.1.45
   CDP-glucose => H2O + CDP-4-dehydro-6-deoxy-D-glucose  (cytosol)

7. Acetyl-CoA:D-glucosamine-1-phosphate N-acetyltransferase, EC 2.3.1.157, 2.3.1.4
   Acetyl-CoA + D-Glucosamine1-phosphate => CoA + H+ + N-Acetyl-D-glucosamine1-phosphate  (cytosol)

8. UTP:N-acetyl-alpha-D-glucosamine-1-phosphate uridylyltransferase, EC 2.7.7.23
   UTP + N-Acetyl-D-glucosamine1-phosphate <=> PPi + UDP-N-acetylglucosamine  (cytosol)

9. UDP-N-acetyl-D-glucosamine 2-epimerase, EC 5.1.3.14
   UDP-N-acetylglucosamine <=> UDP-N-acetyl-D-mannosamine  (cytosol)

10. rxn01953, EC 3.1.4.-, 5.1.3.14
   H2O + UDP-N-acetyl-D-mannosamine => UDP + N-Acetyl-D-mannosamine  (cytosol)

11. Phosphoenolpyruvate:UDP-N-acetyl-D-glucosamine, EC 2.5.1.7
   UDP-N-acetylglucosamine + Phosphoenolpyruvate <=> Phosphate + H+ + UDP-N-acetylglucosamine enolpyruvate  (cytosol)

12. UDP-N-acetylmuramate:NADP+ oxidoreductase, EC 1.1.1.158
   NADH + H+ + UDP-N-acetylglucosamine enolpyruvate => NAD + UDP-MurNAc  (cytosol)

13. UDP-N-acetylmuramate:NADP+ oxidoreductase, EC 1.1.1.158
   NADPH + H+ + UDP-N-acetylglucosamine enolpyruvate => NADP + UDP-MurNAc  (cytosol)

14. rxn07476, EC 2.7.8.-
   Undecaprenylphosphate + UDP-L-Ara4FN <=> UDP + Undecaprenyl phosphate alpha-L-Ara4FN  (cytosol)

Subsystem: Amino sugar and nucleotide sugar metabolism